coculture (iGEM-IISERP/Dry-Lab-2021): Exchange and demand reactions
Organism: Escherichia coli str. K-12 substr. MG1655
4 reactions.

Boundary reactions, cytosol, leaves the system: methylthioribulose-1-phosphate; alpha-Ribazole; Dialurate; Niacin.